One subsystem of SRR9275420.asm1 (Gibbons-Lab/2021_microbiome_course_data), a genome-scale metabolic model of an organism or community that the file does not name: 8 reactions and 5 genes.
The model file names no subsystems; reactions are grouped by the subsystem or pathway that their identifiers have in BiGG, VMH, KEGG or MetaCyc, so a group may be only a fragment of its pathway.

1. Allantoinase, EC 3.5.2.5
   Allantoin + H2O => Allantoate + H+  (cytosol)
   Genes: k141_32_173 or k141_3_11
   Rhea 30819, 30820; MetaNetX MNXR95769

2. Carboxylic acid dissociation
   CO2 + H2O <=> Carbonic acid  (cytosol)
   Genes: k141_8_32
   MetaNetX MNXR138493

3. Ureidoglycolate hydrolase, EC 3.5.1.116, 3.5.3.19
   H2O + 2 H+ + (-)-Ureidoglycolate => CO2 + Glyoxylate + 2 Ammonium  (cytosol)
   Rhea 19809, 19810; KEGG R00469; MetaNetX MNXR105091

4. Nitrate reductase (Ubiquinol-8)
   Nitrate [periplasm] + Ubiquinol-8 [cytosol] => H2O [periplasm] + Nitrite [periplasm] + Ubiquinone-8 [cytosol]
   Rhea 29123, 29124; MetaNetX MNXR101987

5. Nitrite Reductase (Ubiquinole-8, periplasm)
   2 H+ [periplasm] + Nitrite [periplasm] + 3 Ubiquinol-8 [cytosol] => 2 H2O [periplasm] + Ammonium [periplasm] + 3 Ubiquinone-8 [cytosol]
   Rhea 29155, 29156; MetaNetX MNXR102064

6. Nitric oxide dioxygenase, EC 1.14.12.17
   NADH + 2 Nitric oxide + 2 O2 => H+ + NAD+ + 2 Nitrate  (cytosol)
   Rhea 19469, 19470; KEGG R05724; MetaNetX MNXR101996

7. Glutamate dehydrogenase (NAD), EC 1.4.1.2, 1.4.1.3, 1.4.1.4
   L-Glutamate + H2O + NAD+ <=> 2-Oxoglutarate + 2 H+ + NADH + Ammonia  (cytosol)
   Genes: k141_8_28
   Rhea 15133, 15134; KEGG R00243; MetaNetX MNXR100085

8. L-glutamate ferredoxin oxidoreductase, EC 1.4.7.1
   2-Oxoglutarate + 2 Reduced ferredoxin + L-Glutamine + 2 H+ => 2 Oxidized ferredoxin + 2 L-Glutamate  (cytosol)
   Genes: k141_32_160
   KEGG R00021; MetaNetX MNXR100245

Subsystem: Nitrogen metabolism